# Cardiolipin Biosynthesis CL(10:0/a-13:0/17:0/a-17:0) (SMP0179243, PW180935)

Organism: Homo sapiens
Category: Metabolic

## Description
Cardiolipin (CL) is an important component of the inner mitochondrial membrane where it constitutes about 20% of the total lipid composition. It is essential for the optimal function of numerous enzymes that are involved in mitochondrial energy metabolism (Wikipedia). Cardiolipin biosynthesis occurs mainly in the mitochondria, but there also exists an alternative synthesis route for CDP-diacylglycerol that takes place in the endoplasmic reticulum. This second route may supplement this pathway. All membrane-localized enzymes are coloured dark green in the image. First, dihydroxyacetone phosphate (or glycerone phosphate) from glycolysis is used by the cytosolic enzyme glycerol-3-phosphate dehydrogenase [NAD(+)] to synthesize sn-glycerol 3-phosphate. Second, the mitochondrial outer membrane enzyme glycerol-3-phosphate acyltransferase esterifies an acyl-group to the sn-1 position of sn-glycerol 3-phosphate to form 1-acyl-sn-glycerol 3-phosphate (lysophosphatidic acid or LPA). Third, the enzyme 1-acyl-sn-glycerol-3-phosphate acyltransferase converts LPA into phosphatidic acid (PA or 1,2-diacyl-sn-glycerol 3-phosphate) by esterifying an acyl-group to the sn-2 position of the glycerol backbone. PA is then transferred to the inner mitochondrial membrane to continue cardiolipin synthesis. Fourth, magnesium-dependent phosphatidate cytidylyltransferase catalyzes the conversion of PA into CDP-diacylglycerol. Fifth, CDP-diacylglycerol--glycerol-3-phosphate 3-phosphatidyltransferase synthesizes phosphatidylglycerophosphate (PGP). Sixth, phosphatidylglycerophosphatase and protein-tyrosine phosphatase dephosphorylates PGP to form phosphatidylglycerol (PG). Last, cardiolipin synthase catalyzes the synthesis of cardiolipin by transferring a phosphatidyl group from a second CDP-diacylglycerol to PG. It requires a divalent metal cation cofactor.

## References
PMID 16678169, PMID 21173190, PMID 22409430, PMID 16460752, PMID 24549054, PMID 7772607, PMID 14702039, PMID 17974005